bin53.fa_assembly.RAST.mdl (vicru93/Community-scale-metabolic-modelling-in-AD): Fructose and mannose metabolism
Organism: an organism or community that the file does not name
9 reactions and 16 genes.
The model file names no subsystems; reactions are grouped by the subsystem or pathway that their identifiers have in BiGG, VMH, KEGG or MetaCyc, so a group may be only a fragment of its pathway.

reaction | equation | compartment | EC | gene rule | PMID
ATP:D-fructose-1-phosphate 6-phosphotransferase | ATP + D-fructose-1-phosphate -> ADP + H+ + D-fructose-1,6-bisphosphate | cytosol | 2.7.1.56 | bin53.fa_assembly.RAST.CDS.1561_mRNA and bin53.fa_assembly.RAST.CDS.1561 | -
ATP:L-rhamnulose 1-phosphotransferase | ATP + L-Rhamnulose -> ADP + H+ + L-Rhamnulose 1-phosphate | cytosol | 2.7.1.5 | bin53.fa_assembly.RAST.CDS.844_mRNA and bin53.fa_assembly.RAST.CDS.844 | -
D-sorbitol-6-phosphate:NAD 2-oxidoreductase | NAD + Sorbitol 6-phosphate <-> NADH + H+ + D-fructose-6-phosphate | cytosol | 1.1.1.140 | bin53.fa_assembly.RAST.CDS.2595 | -
D-Fructose 1-phosphate D-glyceraldehyde-3-phosphate-lyase | D-fructose-1-phosphate <-> Glycerone-phosphate + D-Glyceraldehyde | cytosol | 4.1.2.13 | bin53.fa_assembly.RAST.CDS.1012_mRNA and bin53.fa_assembly.RAST.CDS.1012 | -
D-Glucitol:NAD+ 2-oxidoreductase | NAD + Sorbitol <-> NADH + H+ + D-Fructose | cytosol | 1.1.1.14, 1.1.1.15 | bin53.fa_assembly.RAST.CDS.361_mRNA and bin53.fa_assembly.RAST.CDS.361 | -
D-Mannose 6-phosphate 1,6-phosphomutase | D-mannose-6-phosphate <-> D-Mannose1-phosphate | cytosol | 5.4.2.8 | bin53.fa_assembly.RAST.CDS.1598 and bin53.fa_assembly.RAST.CDS.1453 | -
GTP:alpha-D-mannose-1-phosphate guanylyltransferase | GTP + D-Mannose1-phosphate -> PPi + GDP-mannose | cytosol | 2.7.7.13 | bin53.fa_assembly.RAST.CDS.1598 and bin53.fa_assembly.RAST.CDS.3233 and bin53.fa_assembly.RAST.CDS.1453 | -
GDP-mannose 4,6-hydro-lyase (GDP-4-dehydro-6-deoxy-D-mannose-forming) | GDP-mannose -> H2O + GDP-4-dehydro-D-rhamnose | cytosol | 4.2.1.47 | bin53.fa_assembly.RAST.CDS.2957_mRNA and bin53.fa_assembly.RAST.CDS.2958_mRNA and bin53.fa_assembly.RAST.CDS.2958 and bin53.fa_assembly.RAST.CDS.2957 | -
GDP:D-mannose-1-phosphate guanylyltransferase | GDP + D-Mannose1-phosphate -> Phosphate + GDP-mannose | cytosol | 2.7.7.22 | bin53.fa_assembly.RAST.CDS.1598 and bin53.fa_assembly.RAST.CDS.3233 and bin53.fa_assembly.RAST.CDS.1453 | -